# De Novo Triacylglycerol Biosynthesis TG(i-21:0/i-21:0/a-15:0) (SMP0041505, PW042409)

Organism: Homo sapiens
Category: Metabolic

## Summary
A triglyceride (TG, triacylglycerol, TAG, or triacylglyceride) is an ester derived from glycerol and three fatty acids. Triglycerides are the main constituents of body fat in humans and other animals, as well as vegetable fat. They are also present in the blood to enable the bidirectional transference of adipose fat and blood glucose from the liver, and are a major component of human skin oils. (Wikipedia) De novo biosynthesis of triglycerides is also known as the phosphatidic acid pathway, and it is mainly associated with the liver and adipose tissue. All membrane-localized enzymes are coloured dark green in the image. First, dihydroxyacetone phosphate (or glycerone phosphate) from glycolysis is used by the cytosolic enzyme glycerol-3-phosphate dehydrogenase [NAD(+)] to synthesize sn-glycerol 3-phosphate. Second, the mitochondrial outer membrane enzyme glycerol-3-phosphate acyltransferase esterifies an acyl-group to the sn-1 position of sn-glycerol 3-phosphate to form 1-acyl-sn-glycerol 3-phosphate (lysophosphatidic acid or LPA). The next three steps are localized to the endoplasmic reticulum membrane. The enzyme 1-acyl-sn-glycerol-3-phosphate acyltransferase converts LPA into phosphatidic acid (1,2-diacyl-sn-glycerol 3-phosphate) by esterifying an acyl-group to the sn-2 position of the glycerol backbone. Next, magnesium-dependent phosphatidate phosphatase catalyzes the conversion of phosphatidic acid into diacylglycerol. Last, the enzyme diacylglycerol O-acyltransferase synthesizes triacylglycerol from diacylglycerol and a fatty acyl-CoA.

## Proteins
Glycerol-3-phosphate acyltransferase 1, mitochondrial (GPAM, Q9HCL2); Glycerol-3-phosphate dehydrogenase [NAD(+)], cytoplasmic (GPD1, P21695); 1-acyl-sn-glycerol-3-phosphate acyltransferase alpha (AGPAT1, Q99943); Diacylglycerol O-acyltransferase 1 (DGAT1, O75907); Phosphatidate phosphatase LPIN1 (LPIN1, Q14693)

## Metabolites
Anteisopentadecanoyl-CoA; Coenzyme A; DG(i-21:0/i-21:0/0:0); Dihydroxyacetone phosphate; Glycerol 3-phosphate; Hydrogen Ion; Isoheneicosanoyl-CoA; LPA(i-21:0/0:0); NAD; NADH; PA(i-21:0/i-21:0); Phosphate; TG(i-21:0/i-21:0/a-15:0); Water

## Reactions
1. NADH + Dihydroxyacetone phosphate + Hydrogen Ion => NAD + Glycerol 3-phosphate; catalysed by Glycerol-3-phosphate dehydrogenase [NAD(+)], cytoplasmic (GPD1)
2. Isoheneicosanoyl-CoA + Glycerol 3-phosphate => Coenzyme A + LPA(i-21:0/0:0); catalysed by Glycerol-3-phosphate acyltransferase 1, mitochondrial (GPAM)
3. Isoheneicosanoyl-CoA + LPA(i-21:0/0:0) => Coenzyme A + PA(i-21:0/i-21:0); catalysed by 1-acyl-sn-glycerol-3-phosphate acyltransferase alpha (AGPAT1)
4. Water + PA(i-21:0/i-21:0) => DG(i-21:0/i-21:0/0:0) + Phosphate; catalysed by Phosphatidate phosphatase LPIN1 (LPIN1)
5. Anteisopentadecanoyl-CoA + DG(i-21:0/i-21:0/0:0) => Coenzyme A + TG(i-21:0/i-21:0/a-15:0); catalysed by Diacylglycerol O-acyltransferase 1 (DGAT1)

## Linked pathways
Glycolysis via Dihydroxyacetone phosphate

## References
PMID 18238778, PMID 21873652, PMID 16214399, PMID 8944226, PMID 24549054, PMID 7772607, PMID 14702039, PMID 17974005